iCW773 (kaistsystemsbiology/MEResource): Transport, Inner Membrane
Organism: an organism or community that the file does not name
161 reactions and 82 genes.
The model file names no subsystems; reactions are grouped by the subsystem or pathway that their identifiers have in BiGG, VMH, KEGG or MetaCyc, so a group may be only a fragment of its pathway.

reaction | equation | compartment | EC | gene rule | PMID
maltose transport via ABC system | ATP [cytoplasm] + H2O [cytoplasm] + Maltose [extracellular] -> ADP [cytoplasm] + H+ [cytoplasm] + Maltose [cytoplasm] + Phosphate [cytoplasm] | several | 3.6.3.19 | cg2705 | -
L-tryptophan reversible transport via proton symport | H+ [extracellular] + L-Tryptophan [extracellular] <-> H+ [cytoplasm] + L-Tryptophan [cytoplasm] | several | - | cg1257 | -
Glycine betaine transport via ABC system | ATP [cytoplasm] + Glycine betaine [extracellular] + H2O [cytoplasm] -> ADP [cytoplasm] + Glycine betaine [cytoplasm] + H+ [cytoplasm] + Phosphate [cytoplasm] | several | - | cg1016 or cg2539 | -
L-leucine reversible transport via proton symport | H+ [extracellular] + L-Leucine [extracellular] <-> H+ [cytoplasm] + L-Leucine [cytoplasm] | several | - | cg0314 or cg0315 or cg2537 | -
Fumarate transport via proton symport (2 H) | Fumarate [extracellular] + 2 H+ [extracellular] -> Fumarate [cytoplasm] + 2 H+ [cytoplasm] | several | - | cg2870 | -
L-glutamate transport via ABC system | ATP [cytoplasm] + L-Glutamate [extracellular] + H2O [cytoplasm] -> ADP [cytoplasm] + L-Glutamate [cytoplasm] + H+ [cytoplasm] + Phosphate [cytoplasm] | several | 3.6.3.21 | cg2136 or cg2137 or cg2138 or cg2139 | -
D-fructuronate transport via proton symport, reversible | D-Fructuronate [extracellular] + H+ [extracellular] <-> D-Fructuronate [cytoplasm] + H+ [cytoplasm] | several | - | cg3216 | -
L-methionine transport via ABC system | ATP [cytoplasm] + H2O [cytoplasm] + L-Methionine [extracellular] -> ADP [cytoplasm] + H+ [cytoplasm] + L-Methionine [cytoplasm] + Phosphate [cytoplasm] | several | - | cg0735 or cg0736 or cg0737 | -
manganese (Mn+2) transport in via proton symport | H+ [extracellular] + Mn2+ [extracellular] -> H+ [cytoplasm] + Mn2+ [cytoplasm] | several | - | cg1660 or cg2913 | -
cronobetaine outward transport (H+ antiport) | crotonobetaine [extracellular] + H+ [extracellular] <-> crotonobetaine [cytoplasm] + H+ [cytoplasm] | several | - | cg3395 | -
N-acetyl-D-mannosamine transport via PTS | N-Acetyl-D-mannosamine [extracellular] + Phosphoenolpyruvate [cytoplasm] -> N-Acetyl-D-mannosamine 6-phosphate [cytoplasm] + Pyruvate [cytoplasm] | several | - | cg2117 or cg2121 | -
pyruvate reversible transport via proton symport | H+ [extracellular] + Pyruvate [extracellular] <-> H+ [cytoplasm] + Pyruvate [cytoplasm] | several | - | - | -
N-acetylmuramate transport via PEP:Pyr PTS | N-Acetylmuramate [extracellular] + Phosphoenolpyruvate [cytoplasm] -> N-acetylmuramate 6-phosphate [cytoplasm] + Pyruvate [cytoplasm] | several | - | cg2117 or cg2121 | -
Na+/Propionate symporter | Sodium [extracellular] + Propionate (n-C3:0) [extracellular] -> Sodium [cytoplasm] + Propionate (n-C3:0) [cytoplasm] | several | - | cg1314 | -
D-ribose transport via ABC system | ATP [cytoplasm] + H2O [cytoplasm] + D-Ribose [extracellular] -> ADP [cytoplasm] + H+ [cytoplasm] + Phosphate [cytoplasm] + D-Ribose [cytoplasm] | several | 3.6.3.17 | cg2843 or cg3748 or cg1413 | -
N-Acetyl-D-glucosamine transport via PEP:Pyr PTS | N-Acetyl-D-glucosamine [extracellular] + Phosphoenolpyruvate [cytoplasm] -> N-Acetyl-D-glucosamine 6-phosphate [cytoplasm] + Pyruvate [cytoplasm] | several | - | cg3365 | -
D-glucose transport via PEP:Pyr PTS | D-Glucose [extracellular] + Phosphoenolpyruvate [cytoplasm] -> D-Glucose 6-phosphate [cytoplasm] + Pyruvate [cytoplasm] | several | - | cg3365 | -
mannitol transport via PEP:Pyr PTS | D-Mannitol [extracellular] + Phosphoenolpyruvate [cytoplasm] -> D-Mannitol 1-phosphate [cytoplasm] + Pyruvate [cytoplasm] | several | - | cg3365 | -
D-sorbitol transport via PEP:Pyr PTS | Phosphoenolpyruvate [cytoplasm] + D-Sorbitol [extracellular] -> Pyruvate [cytoplasm] + D-Sorbitol 6-phosphate [cytoplasm] | several | - | cg3365 | -
PTS system, sucrose-specific IIA component | Phosphoenolpyruvate [cytoplasm] + Sucrose [extracellular] -> Pyruvate [cytoplasm] + Sucrose 6-phosphate [cytoplasm] | several | - | cg3365 | -
D-mannose transport via PEP:Pyr PTS | D-Mannose [extracellular] + Phosphoenolpyruvate [cytoplasm] -> D-Mannose 6-phosphate [cytoplasm] + Pyruvate [cytoplasm] | several | - | cg3365 or cg1537 | -
sn-glycerol-3-phosphocholine transport via ABC system | ATP [cytoplasm] + sn-Glycero-3-phosphocholine [extracellular] + H2O [cytoplasm] -> ADP [cytoplasm] + sn-Glycero-3-phosphocholine [cytoplasm] + H+ [cytoplasm] + Phosphate [cytoplasm] | several | - | cg1568 and cg1569 and cg1570 and cg1571 | -
sn-glycerol-3-phosphoethanolamine transport via ABC system | ATP [cytoplasm] + sn-Glycero-3-phosphoethanolamine [extracellular] + H2O [cytoplasm] -> ADP [cytoplasm] + sn-Glycero-3-phosphoethanolamine [cytoplasm] + H+ [cytoplasm] + Phosphate [cytoplasm] | several | - | cg1568 and cg1569 and cg1570 and cg1571 | -
sn-glycerol-3-phosphoglycerol transport via ABC system | ATP [cytoplasm] + Glycerophosphoglycerol [extracellular] + H2O [cytoplasm] -> ADP [cytoplasm] + Glycerophosphoglycerol [cytoplasm] + H+ [cytoplasm] + Phosphate [cytoplasm] | several | - | cg1568 and cg1569 and cg1570 and cg1571 | -
sn-glycerol-3-phosphoethanolamine transport via ABC system | ATP [cytoplasm] + sn-Glycero-3-phospho-1-inositol [extracellular] + H2O [cytoplasm] -> ADP [cytoplasm] + sn-Glycero-3-phospho-1-inositol [cytoplasm] + H+ [cytoplasm] + Phosphate [cytoplasm] | several | - | cg1568 and cg1569 and cg1570 and cg1571 | -
sn-glycerol-3-phosphoserine transport via ABC system | ATP [cytoplasm] + Glycerophosphoserine [extracellular] + H2O [cytoplasm] -> ADP [cytoplasm] + Glycerophosphoserine [cytoplasm] + H+ [cytoplasm] + Phosphate [cytoplasm] | several | - | cg1568 and cg1569 and cg1570 and cg1571 | -
sn-Glycerol 2-phosphate transport via ABC system | ATP [cytoplasm] + Glycerol 2-phosphate [extracellular] + H2O [cytoplasm] -> ADP [cytoplasm] + Glycerol 2-phosphate [cytoplasm] + H+ [cytoplasm] + Phosphate [cytoplasm] | several | - | cg1568 and cg1569 and cg1570 and cg1571 | -
sn-Glycerol 3-phosphate transport via ABC system | ATP [cytoplasm] + Glycerol 3-phosphate [extracellular] + H2O [cytoplasm] -> ADP [cytoplasm] + Glycerol 3-phosphate [cytoplasm] + H+ [cytoplasm] + Phosphate [cytoplasm] | several | 3.6.3.20 | cg1568 and cg1569 and cg1570 and cg1571 | -
4-aminobutyrate transport in via proton symport | 4-Aminobutanoate [extracellular] + H+ [extracellular] -> 4-Aminobutanoate [cytoplasm] + H+ [cytoplasm] | several | - | cg1165 | -
acetaldehyde reversible transport | Acetaldehyde [extracellular] <-> Acetaldehyde [cytoplasm] | several | - | - | -
acetate reversible transport via proton symport | Acetate [extracellular] + H+ [extracellular] <-> Acetate [cytoplasm] + H+ [cytoplasm] | several | - | cg0953 | -
adenine transport via proton symport (reversible) | Adenine [extracellular] + H+ [extracellular] <-> Adenine [cytoplasm] + H+ [cytoplasm] | several | - | - | -
Adenosylcobalamin transport via ABC system | Adenosylcobalamin [extracellular] + ATP [cytoplasm] + H2O [cytoplasm] -> Adenosylcobalamin [cytoplasm] + ADP [cytoplasm] + H+ [cytoplasm] + Phosphate [cytoplasm] | several | - | cg0590 or cg0591 or cg0768 or cg0769 or cg0770 | -
2-oxoglutarate reversible transport via symport | 2-Oxoglutarate [extracellular] + H+ [extracellular] <-> 2-Oxoglutarate [cytoplasm] + H+ [cytoplasm] | several | - | - | -
L-alanine transport via ABC system | L-Alanine [extracellular] + ATP [cytoplasm] + H2O [cytoplasm] -> ADP [cytoplasm] + L-Alanine [cytoplasm] + H+ [cytoplasm] + Phosphate [cytoplasm] | several | - | cg0555 or cg0254 or cg1065 or cg3412 or cg3413 | -
D-alanyl-D-alanine (DalaDala) transport via ABC system | D-Alanyl-D-alanine [extracellular] + ATP [cytoplasm] + H2O [cytoplasm] -> ADP [cytoplasm] + D-Alanyl-D-alanine [cytoplasm] + H+ [cytoplasm] + Phosphate [cytoplasm] | several | - | - | -
arbutin transport via PEP:Pyr PTS | Arbutin [extracellular] + Phosphoenolpyruvate [cytoplasm] -> Arbutin 6-phosphate [cytoplasm] + Pyruvate [cytoplasm] | several | - | cg2715 | -
L-ascorbate transport via PEP:Pyr PTS | L-Ascorbate [extracellular] + Phosphoenolpyruvate [cytoplasm] -> L-ascorbate-6-phosphate [cytoplasm] + Pyruvate [cytoplasm] | several | - | cg2715 | -
L-asparagine transport via ABC system | L-Asparagine [extracellular] + ATP [cytoplasm] + H2O [cytoplasm] -> ADP [cytoplasm] + L-Asparagine [cytoplasm] + H+ [cytoplasm] + Phosphate [cytoplasm] | several | - | - | -
L-asparagine reversible transport via proton symport | L-Asparagine [extracellular] + H+ [extracellular] <-> L-Asparagine [cytoplasm] + H+ [cytoplasm] | several | - | - | -
L-aspartate transport via ABC system | L-Aspartate [extracellular] + ATP [cytoplasm] + H2O [cytoplasm] -> ADP [cytoplasm] + L-Aspartate [cytoplasm] + H+ [cytoplasm] + Phosphate [cytoplasm] | several | 3.6.3.21 | - | -
L-aspartate transport in via proton symport | L-Aspartate [extracellular] + H+ [extracellular] -> L-Aspartate [cytoplasm] + H+ [cytoplasm] | several | - | - | -
beta-alanine transport in via proton symport | beta-Alanine [extracellular] + H+ [extracellular] -> beta-Alanine [cytoplasm] + H+ [cytoplasm] | several | - | - | -
L-Cysteinylglycine (Cys-Gly) transport via ABC system | ATP [cytoplasm] + Cys-Gly [extracellular] + H2O [cytoplasm] -> ADP [cytoplasm] + Cys-Gly [cytoplasm] + H+ [cytoplasm] + Phosphate [cytoplasm] | several | - | - | -
chitobiose transport via PEP:Pyr PTS | N,N'-diacetylchitobiose [extracellular] + Phosphoenolpyruvate [cytoplasm] -> diacetylchitobiose-6-phosphate [cytoplasm] + Pyruvate [cytoplasm] | several | - | cg2117 | -
L-carnitine transport via ABC system | ATP [cytoplasm] + L-Carnitine [extracellular] + H2O [cytoplasm] -> ADP [cytoplasm] + L-Carnitine [cytoplasm] + H+ [cytoplasm] + Phosphate [cytoplasm] | several | - | - | -
L-carnitine outward transport (H+ antiport) | L-Carnitine [extracellular] + H+ [extracellular] <-> L-Carnitine [cytoplasm] + H+ [cytoplasm] | several | - | - | -
crotonobetaine transport via ABC system | ATP [cytoplasm] + crotonobetaine [extracellular] + H2O [cytoplasm] -> ADP [cytoplasm] + crotonobetaine [cytoplasm] + H+ [cytoplasm] + Phosphate [cytoplasm] | several | - | - | -
cytidine transport in via proton symport | Cytidine [extracellular] + H+ [extracellular] -> Cytidine [cytoplasm] + H+ [cytoplasm] | several | - | - | -
D-alanine transport in via proton symport | D-Alanine [extracellular] + H+ [extracellular] -> D-Alanine [cytoplasm] + H+ [cytoplasm] | several | - | cg0555 | -
M-diaminopimelic acid ABC transport | meso-2,6-Diaminoheptanedioate [extracellular] + ATP [cytoplasm] + H2O [cytoplasm] -> meso-2,6-Diaminoheptanedioate [cytoplasm] + ADP [cytoplasm] + H+ [cytoplasm] + Phosphate [cytoplasm] | several | - | - | -
Dihydroxyacetone transport via facilitated diffusion | Dihydroxyacetone [extracellular] <-> Dihydroxyacetone [cytoplasm] | several | - | - | -
D-serine transport in via proton symport | H+ [extracellular] + D-Serine [extracellular] -> H+ [cytoplasm] + D-Serine [cytoplasm] | several | - | cg0555 | -
deoxyuridine transport in via proton symport | Deoxyuridine [extracellular] + H+ [extracellular] -> Deoxyuridine [cytoplasm] + H+ [cytoplasm] | several | - | - | -
ethanol reversible transport via diffusion | Ethanol [extracellular] <-> Ethanol [cytoplasm] | several | - | - | -
Fructose-6-phosphate transport via phosphate antiport | D-Fructose 6-phosphate [extracellular] + 2 Phosphate [cytoplasm] -> D-Fructose 6-phosphate [cytoplasm] + 2 Phosphate [extracellular] | several | - | - | -
Fructose transport via PEP:Pyr PTS (f6p generating) | D-Fructose [extracellular] + Phosphoenolpyruvate [cytoplasm] -> D-Fructose 6-phosphate [cytoplasm] + Pyruvate [cytoplasm] | several | - | cg2117 | -
Fumarate transport via proton symport (3 H) | Fumarate [extracellular] + 3 H+ [extracellular] -> Fumarate [cytoplasm] + 3 H+ [cytoplasm] | several | - | - | -
Glucose-6-phosphate transport via phosphate antiport | D-Glucose 6-phosphate [extracellular] + 2 Phosphate [cytoplasm] -> D-Glucose 6-phosphate [cytoplasm] + 2 Phosphate [extracellular] | several | - | - | -
Galactitol transport via PEP:Pyr PTS | Galactitol [extracellular] + Phosphoenolpyruvate [cytoplasm] -> Galactitol 1-phosphate [cytoplasm] + Pyruvate [cytoplasm] | several | - | cg2117 | -
D-Glucosamine 6-phosphate transport via phosphate antiport | D-Glucosamine 6-phosphate [extracellular] + 2 Phosphate [cytoplasm] -> D-Glucosamine 6-phosphate [cytoplasm] + 2 Phosphate [extracellular] | several | - | - | -
D-glucosamine transport via PEP:Pyr PTS | D-Glucosamine [extracellular] + Phosphoenolpyruvate [cytoplasm] -> D-Glucosamine 6-phosphate [cytoplasm] + Pyruvate [cytoplasm] | several | - | cg2117 | -
D-glucose transport via ABC system | ATP [cytoplasm] + D-Glucose [extracellular] + H2O [cytoplasm] -> ADP [cytoplasm] + D-Glucose [cytoplasm] + H+ [cytoplasm] + Phosphate [cytoplasm] | several | 3.6.3.17 | cg0045 or cg0046 or cg2120 | -
D-gluconate transport via proton symport, reversible | D-Gluconate [extracellular] + H+ [extracellular] <-> D-Gluconate [cytoplasm] + H+ [cytoplasm] | several | - | - | -
D-glucuronate transport via proton symport, reversible | D-Glucuronate [extracellular] + H+ [extracellular] <-> D-Glucuronate [cytoplasm] + H+ [cytoplasm] | several | - | - | -
L-glutamine transport via ABC system | ATP [cytoplasm] + L-Glutamine [extracellular] + H2O [cytoplasm] -> ADP [cytoplasm] + L-Glutamine [cytoplasm] + H+ [cytoplasm] + Phosphate [cytoplasm] | several | 3.6.3.21 | - | -
Na+/glutamate symport | L-Glutamate [extracellular] + Sodium [extracellular] -> L-Glutamate [cytoplasm] + Sodium [cytoplasm] | several | - | - | -
Glyceraldehyde facilitated diffusion | D-Glyceraldehyde [extracellular] <-> D-Glyceraldehyde [cytoplasm] | several | - | - | -
Glycine betaine transport via proton symport | Glycine betaine [extracellular] + H+ [extracellular] -> Glycine betaine [cytoplasm] + H+ [cytoplasm] | several | - | cg0555 or cg0254 or cg1065 or cg3412 or cg3413 | -
Glycerol-3-phosphate : phosphate antiporter | Glycerol 3-phosphate [extracellular] + Phosphate [cytoplasm] -> Glycerol 3-phosphate [cytoplasm] + Phosphate [extracellular] | several | - | - | -
D-glycerate transport via proton symport, reversible | (R)-Glycerate [extracellular] + H+ [extracellular] <-> (R)-Glycerate [cytoplasm] + H+ [cytoplasm] | several | - | - | -
glycerol transport via channel | Glycerol [cytoplasm] <-> Glycerol [extracellular] | several | - | - | -
guanosine transport in via proton symport | Guanosine [extracellular] + H+ [extracellular] -> Guanosine [cytoplasm] + H+ [cytoplasm] | several | - | - | -
guanine transport in via proton symport | Guanine [extracellular] + H+ [extracellular] -> Guanine [cytoplasm] + H+ [cytoplasm] | several | - | - | -
Guanine transport via diffusion | Guanine [extracellular] <-> Guanine [cytoplasm] | several | - | - | -
H2O transport via diffusion | H2O [extracellular] <-> H2O [cytoplasm] | several | - | - | -
h2s transport | Hydrogen sulfide [cytoplasm] -> Hydrogen sulfide [extracellular] | several | - | - | -
hydrogen transport diffusion | H2 [extracellular] <-> H2 [cytoplasm] | several | - | - | -
L-histidine transport via ABC system | ATP [cytoplasm] + H2O [cytoplasm] + L-Histidine [extracellular] -> ADP [cytoplasm] + H+ [cytoplasm] + L-Histidine [cytoplasm] + Phosphate [cytoplasm] | several | 3.6.3.21 | - | -
L-histidine reversible transport via proton symport | H+ [extracellular] + L-Histidine [extracellular] <-> H+ [cytoplasm] + L-Histidine [cytoplasm] | several | - | - | -
L-homoserineserine efflux via proton symport | H+ [extracellular] + L-Homoserine [cytoplasm] -> H+ [cytoplasm] + L-Homoserine [extracellular] | several | - | - | -
Hypoxanthine transport | Hypoxanthine [extracellular] <-> Hypoxanthine [cytoplasm] | several | - | - | -
L-isoleucine transport via ABC system | ATP [cytoplasm] + H2O [cytoplasm] + L-Isoleucine [extracellular] -> ADP [cytoplasm] + H+ [cytoplasm] + L-Isoleucine [cytoplasm] + Phosphate [cytoplasm] | several | - | cg2468 or cg2340 | -
L-isoleucine reversible transport via proton symport | H+ [extracellular] + L-Isoleucine [extracellular] <-> H+ [cytoplasm] + L-Isoleucine [cytoplasm] | several | - | cg2468 or cg2340 | -
inosine transport in via proton symport | H+ [extracellular] + Inosine [extracellular] -> H+ [cytoplasm] + Inosine [cytoplasm] | several | - | - | -
L-leucine transport via ABC system | ATP [cytoplasm] + H2O [cytoplasm] + L-Leucine [extracellular] -> ADP [cytoplasm] + H+ [cytoplasm] + L-Leucine [cytoplasm] + Phosphate [cytoplasm] | several | - | cg2468 or cg2340 | -
L-malate transport out via proton antiport | H+ [extracellular] + L-Malate [cytoplasm] -> H+ [cytoplasm] + L-Malate [extracellular] | several | - | - | -
maltose transport via PEP:Pyr PTS | Maltose [extracellular] + Phosphoenolpyruvate [cytoplasm] -> Maltose 6'-phosphate [cytoplasm] + Pyruvate [cytoplasm] | several | - | cg2117 | -
Mannose-6-phosphate transport via phosphate antiport | D-Mannose 6-phosphate [extracellular] + 2 Phosphate [cytoplasm] -> D-Mannose 6-phosphate [cytoplasm] + 2 Phosphate [extracellular] | several | - | - | -
Nicotinic acid uptake | Nicotinate [extracellular] -> Nicotinate [cytoplasm] | several | - | - | -
NMN transport via NMN glycohydrolase | H2O [cytoplasm] + NMN [extracellular] -> H+ [cytoplasm] + Nicotinamide [cytoplasm] + alpha-D-Ribose 5-phosphate [cytoplasm] | several | 3.2.2.14 | - | -
Orotate transport via proton symport (2 H) | 2 H+ [extracellular] + Orotate [extracellular] -> 2 H+ [cytoplasm] + Orotate [cytoplasm] | several | - | - | -
phosphatidate transport via ABC system (n-C12:0) | ATP [cytoplasm] + H2O [cytoplasm] + 1,2-didodecanoyl-sn-glycerol 3-phosphate [cytoplasm] -> ADP [cytoplasm] + H+ [cytoplasm] + 1,2-didodecanoyl-sn-glycerol 3-phosphate [extracellular] + Phosphate [cytoplasm] | several | - | cg1377 or cg1379 or cg1380 or cg1649 or cg1650 or cg1651 | -
phosphatidate transport via ABC system (n-C14:0) | ATP [cytoplasm] + H2O [cytoplasm] + 1,2-ditetradecanoyl-sn-glycerol 3-phosphate [cytoplasm] -> ADP [cytoplasm] + H+ [cytoplasm] + 1,2-ditetradecanoyl-sn-glycerol 3-phosphate [extracellular] + Phosphate [cytoplasm] | several | - | cg1377 or cg1379 or cg1380 or cg1649 or cg1650 or cg1651 | -
phosphatidate transport via ABC system (n-C14:1) | ATP [cytoplasm] + H2O [cytoplasm] + 1,2-ditetradec-7-enoyl-sn-glycerol 3-phosphate [cytoplasm] -> ADP [cytoplasm] + H+ [cytoplasm] + 1,2-ditetradec-7-enoyl-sn-glycerol 3-phosphate [extracellular] + Phosphate [cytoplasm] | several | - | cg1377 or cg1379 or cg1380 or cg1649 or cg1650 or cg1651 | -
phosphatidate transport via ABC system (n-C16:0) | ATP [cytoplasm] + H2O [cytoplasm] + 1,2-dihexadecanoyl-sn-glycerol 3-phosphate [cytoplasm] -> ADP [cytoplasm] + H+ [cytoplasm] + 1,2-dihexadecanoyl-sn-glycerol 3-phosphate [extracellular] + Phosphate [cytoplasm] | several | - | cg1377 or cg1379 or cg1380 or cg1649 or cg1650 or cg1651 | -
phosphatidate transport via ABC system (n-C16:1) | ATP [cytoplasm] + H2O [cytoplasm] + 1,2-dihexadec-9-enoyl-sn-glycerol 3-phosphate [cytoplasm] -> ADP [cytoplasm] + H+ [cytoplasm] + 1,2-dihexadec-9-enoyl-sn-glycerol 3-phosphate [extracellular] + Phosphate [cytoplasm] | several | - | cg1377 or cg1379 or cg1380 or cg1649 or cg1650 or cg1651 | -
phosphatidate transport via ABC system (n-C18:0) | ATP [cytoplasm] + H2O [cytoplasm] + 1,2-dioctadecanoyl-sn-glycerol 3-phosphate [cytoplasm] -> ADP [cytoplasm] + H+ [cytoplasm] + 1,2-dioctadecanoyl-sn-glycerol 3-phosphate [extracellular] + Phosphate [cytoplasm] | several | - | cg1377 or cg1379 or cg1380 or cg1649 or cg1650 or cg1651 | -
phosphatidate transport via ABC system (n-C18:1) | ATP [cytoplasm] + H2O [cytoplasm] + 1,2-dioctadec-11-enoyl-sn-glycerol 3-phosphate [cytoplasm] -> ADP [cytoplasm] + H+ [cytoplasm] + 1,2-dioctadec-11-enoyl-sn-glycerol 3-phosphate [extracellular] + Phosphate [cytoplasm] | several | - | cg1377 or cg1379 or cg1380 or cg1649 or cg1650 or cg1651 | -
phosphatidylglycerophosphate transport via ABC system (n-C12:0) | ATP [cytoplasm] + H2O [cytoplasm] + Phosphatidylglycerophosphate (didodecanoyl, n-C12:0) [cytoplasm] -> ADP [cytoplasm] + H+ [cytoplasm] + Phosphatidylglycerophosphate (didodecanoyl, n-C12:0) [extracellular] + Phosphate [cytoplasm] | several | - | cg1377 or cg1379 or cg1380 or cg1649 or cg1650 or cg1651 | -
phosphatidylglycerophosphate transport via ABC system (n-C14:0) | ATP [cytoplasm] + H2O [cytoplasm] + Phosphatidylglycerophosphate (ditetradecanoyl, n-C14:0) [cytoplasm] -> ADP [cytoplasm] + H+ [cytoplasm] + Phosphatidylglycerophosphate (ditetradecanoyl, n-C14:0) [extracellular] + Phosphate [cytoplasm] | several | - | cg1377 or cg1379 or cg1380 or cg1649 or cg1650 or cg1651 | -
phosphatidylglycerophosphate transport via ABC system (n-C14:1) | ATP [cytoplasm] + H2O [cytoplasm] + Phosphatidylglycerophosphate (ditetradec-7-enoyl, n-C14:1) [cytoplasm] -> ADP [cytoplasm] + H+ [cytoplasm] + Phosphatidylglycerophosphate (ditetradec-7-enoyl, n-C14:1) [extracellular] + Phosphate [cytoplasm] | several | - | cg1377 or cg1379 or cg1380 or cg1649 or cg1650 or cg1651 | -
phosphatidylglycerophosphate transport via ABC system (n-C16:0) | ATP [cytoplasm] + H2O [cytoplasm] + Phosphatidylglycerophosphate (dihexadecanoyl, n-C16:0) [cytoplasm] -> ADP [cytoplasm] + H+ [cytoplasm] + Phosphatidylglycerophosphate (dihexadecanoyl, n-C16:0) [extracellular] + Phosphate [cytoplasm] | several | - | cg1377 or cg1379 or cg1380 or cg1649 or cg1650 or cg1651 | -
phosphatidylglycerophosphate transport via ABC system (n-C16:1) | ATP [cytoplasm] + H2O [cytoplasm] + Phosphatidylglycerophosphate (dihexadec-9-enoyl, n-C16:1) [cytoplasm] -> ADP [cytoplasm] + H+ [cytoplasm] + Phosphatidylglycerophosphate (dihexadec-9-enoyl, n-C16:1) [extracellular] + Phosphate [cytoplasm] | several | - | cg1377 or cg1379 or cg1380 or cg1649 or cg1650 or cg1651 | -
phosphatidylglycerophosphate transport via ABC system (n-C18:0) | ATP [cytoplasm] + H2O [cytoplasm] + Phosphatidylglycerophosphate (dioctadecanoyl, n-C18:0) [cytoplasm] -> ADP [cytoplasm] + H+ [cytoplasm] + Phosphatidylglycerophosphate (dioctadecanoyl, n-C18:0) [extracellular] + Phosphate [cytoplasm] | several | - | cg1377 or cg1379 or cg1380 or cg1649 or cg1650 or cg1651 | -
phosphatidylglycerophosphate transport via ABC system (n-C18:1) | ATP [cytoplasm] + H2O [cytoplasm] + Phosphatidylglycerophosphate (dioctadec-11-enoyl, n-C18:1) [cytoplasm] -> ADP [cytoplasm] + H+ [cytoplasm] + Phosphatidylglycerophosphate (dioctadec-11-enoyl, n-C18:1) [extracellular] + Phosphate [cytoplasm] | several | - | cg1377 or cg1379 or cg1380 or cg1649 or cg1650 or cg1651 | -
protoheme transport via ABC system | ATP [cytoplasm] + H2O [cytoplasm] + Protoheme [cytoplasm] -> ADP [cytoplasm] + H+ [cytoplasm] + Protoheme [extracellular] + Phosphate [cytoplasm] | several | 3.6.3.41 | cg1377 or cg1379 or cg1380 or cg1649 or cg1650 or cg1651 | -
L-phenylalanine reversible transport via proton symport | H+ [extracellular] + L-Phenylalanine [extracellular] <-> H+ [cytoplasm] + L-Phenylalanine [cytoplasm] | several | - | - | -
Pantothenate sodium symporter | Sodium [extracellular] + (R)-Pantothenate [extracellular] -> Sodium [cytoplasm] + (R)-Pantothenate [cytoplasm] | several | - | - | -
L-proline transport via ABC system | ATP [cytoplasm] + H2O [cytoplasm] + L-Proline [extracellular] -> ADP [cytoplasm] + H+ [cytoplasm] + Phosphate [cytoplasm] + L-Proline [cytoplasm] | several | - | cg1608 | -
L-Prolinylglycine (Pro-Gly) transport via ABC system | ATP [cytoplasm] + H2O [cytoplasm] + L-Prolinylglycine [extracellular] -> ADP [cytoplasm] + H+ [cytoplasm] + Phosphate [cytoplasm] + L-Prolinylglycine [cytoplasm] | several | - | - | -
Na+/Proline-L symporter | Sodium [extracellular] + L-Proline [extracellular] -> Sodium [cytoplasm] + L-Proline [cytoplasm] | several | - | cg1607 | -
putrescine transport in via proton symport | H+ [extracellular] + Putrescine [extracellular] -> H+ [cytoplasm] + Putrescine [cytoplasm] | several | - | - | -
putrescine/ornithine antiporter | Ornithine [cytoplasm] + Putrescine [extracellular] <-> Ornithine [extracellular] + Putrescine [cytoplasm] | several | - | - | -
arginine/ornithine antiporter | L-Arginine [extracellular] + Ornithine [cytoplasm] <-> L-Arginine [cytoplasm] + Ornithine [extracellular] | several | - | cg1105 | -
L-arginine transport out via proton antiport | L-Arginine [cytoplasm] + H+ [extracellular] -> L-Arginine [extracellular] + H+ [cytoplasm] | several | - | - | -
L-arginine transport via ABC system | L-Arginine [extracellular] + ATP [cytoplasm] + H2O [cytoplasm] -> ADP [cytoplasm] + L-Arginine [cytoplasm] + H+ [cytoplasm] + Phosphate [cytoplasm] | several | 3.6.3.21 | - | -
ornithine transport via ABC system | ATP [cytoplasm] + H2O [cytoplasm] + Ornithine [extracellular] -> ADP [cytoplasm] + H+ [cytoplasm] + Ornithine [cytoplasm] + Phosphate [cytoplasm] | several | 3.6.3.21 | - | -
pyridoxal import | Pyridoxal [extracellular] -> Pyridoxal [cytoplasm] | several | - | - | -
shikimate transport in via proton symport | H+ [extracellular] + Shikimate [extracellular] -> H+ [cytoplasm] + Shikimate [cytoplasm] | several | - | - | -
thiamine transport via ABC system | ATP [cytoplasm] + H2O [cytoplasm] + Thiamin [extracellular] -> ADP [cytoplasm] + H+ [cytoplasm] + Phosphate [cytoplasm] + Thiamin [cytoplasm] | several | - | cg0508 | -
thymidine transport in via proton symport | H+ [extracellular] + Thymidine [extracellular] -> H+ [cytoplasm] + Thymidine [cytoplasm] | several | - | - | -
trehalose transport via PEP:Pyr PTS | Phosphoenolpyruvate [cytoplasm] + Trehalose [extracellular] -> Pyruvate [cytoplasm] + alpha,alpha'-Trehalose 6-phosphate [cytoplasm] | several | 2.7.1.69 | cg3182 or cg3186 or cg2117 | -
L-tyrosine reversible transport via proton symport | H+ [extracellular] + L-Tyrosine [extracellular] <-> H+ [cytoplasm] + L-Tyrosine [cytoplasm] | several | - | - | -
uracil transport in via proton symport | H+ [extracellular] + Uracil [extracellular] -> H+ [cytoplasm] + Uracil [cytoplasm] | several | - | cg0944 or cg2590 | -
Urea transport via facilitate diffusion | Urea [extracellular] <-> Urea [cytoplasm] | several | - | cg0112 or cg0116 or cg0117 or cg0118 or cg0119 | -
uridine transport in via proton symport | H+ [extracellular] + Uridine [extracellular] -> H+ [cytoplasm] + Uridine [cytoplasm] | several | - | - | -
L-valine transport via ABC system | ATP [cytoplasm] + H2O [cytoplasm] + L-Valine [extracellular] -> ADP [cytoplasm] + H+ [cytoplasm] + Phosphate [cytoplasm] + L-Valine [cytoplasm] | several | - | cg1061 or cg1062 or cg1063 or cg1064 or cg1066 | -
L-valine reversible transport via proton symport | H+ [extracellular] + L-Valine [extracellular] <-> H+ [cytoplasm] + L-Valine [cytoplasm] | several | - | cg2468 or cg2340 | -
xanthine transport in via proton symport | H+ [extracellular] + Xanthine [extracellular] -> H+ [cytoplasm] + Xanthine [cytoplasm] | several | - | cg0944 or cg2590 | -
xanthine reversible transport | Xanthine [extracellular] <-> Xanthine [cytoplasm] | several | - | - | -
Xanthosine transport via proton symport | H+ [extracellular] + Xanthosine [extracellular] <-> H+ [cytoplasm] + Xanthosine [cytoplasm] | several | - | - | -
D-xylose transport via ABC system | ATP [cytoplasm] + H2O [cytoplasm] + D-Xylose [extracellular] -> ADP [cytoplasm] + H+ [cytoplasm] + Phosphate [cytoplasm] + D-Xylose [cytoplasm] | several | - | cg1412 | -
L-xylulose transport in via proton symport | H+ [extracellular] + L-Xylulose [extracellular] -> H+ [cytoplasm] + L-Xylulose [cytoplasm] | several | - | cg0147 | -
CO2 transporter via diffusion | CO2 [cytoplasm] -> CO2 [extracellular] | several | - | - | -
formate transport via proton symport (uptake only) | Formate [extracellular] + H+ [extracellular] -> Formate [cytoplasm] + H+ [cytoplasm] | several | - | - | -
L-arabinose transport via ABC system | L-Arabinose [extracellular] + ATP [cytoplasm] + H2O [cytoplasm] -> ADP [cytoplasm] + L-Arabinose [cytoplasm] + H+ [cytoplasm] + Phosphate [cytoplasm] | several | 3.6.3.17 | cg0346 and cg0487 | -
L-arabinose transport via proton symport | L-Arabinose [extracellular] + H+ [extracellular] <-> L-Arabinose [cytoplasm] + H+ [cytoplasm] | several | - | cg1412 | -
L-arabinose transport via proton antiport | L-Arabinose [cytoplasm] + H+ [extracellular] -> L-Arabinose [extracellular] + H+ [cytoplasm] | several | - | cg1412 | -
glutathione export via ABC system | ATP [cytoplasm] + Reduced glutathione [cytoplasm] + H2O [cytoplasm] -> ADP [cytoplasm] + Reduced glutathione [extracellular] + H+ [cytoplasm] + Phosphate [cytoplasm] | several | - | cg1298 and cg1299 | -
Reduced glutathione via ABC system | ATP [cytoplasm] + Reduced glutathione [extracellular] + H2O [cytoplasm] -> ADP [cytoplasm] + Reduced glutathione [cytoplasm] + H+ [cytoplasm] + Phosphate [cytoplasm] | several | - | - | -
L-lysine transport via ABC system | ATP [cytoplasm] + H2O [cytoplasm] + L-Lysine [extracellular] -> ADP [cytoplasm] + H+ [cytoplasm] + L-Lysine [cytoplasm] + Phosphate [cytoplasm] | several | 3.6.3.21 | cg1424 | -
L-lysine transport in via proton symport | H+ [extracellular] + L-Lysine [extracellular] <-> H+ [cytoplasm] + L-Lysine [cytoplasm] | several | - | cg1105 | -
L-lysine transport out via proton antiport | H+ [extracellular] + L-Lysine [cytoplasm] -> H+ [cytoplasm] + L-Lysine [extracellular] | several | - | - | -
citrate transport out via proton antiport | Citrate [cytoplasm] + H+ [extracellular] -> Citrate [extracellular] + H+ [cytoplasm] | several | - | - | -
Citrate transport via succinate antiport | Citrate [extracellular] + Succinate [cytoplasm] -> Citrate [cytoplasm] + Succinate [extracellular] | several | - | cg0088 | -
succinate transport via proton symport (2 H) | 2 H+ [extracellular] + Succinate [extracellular] -> 2 H+ [cytoplasm] + Succinate [cytoplasm] | several | - | - | -
succinate transport out via proton antiport | H+ [extracellular] + Succinate [cytoplasm] -> H+ [cytoplasm] + Succinate [extracellular] | several | - | - | -
Succintate transport via proton symport (3 H) | 3 H+ [extracellular] + Succinate [extracellular] -> 3 H+ [cytoplasm] + Succinate [cytoplasm] | several | - | - | -
D-carnitine transport via ABC system | ATP [cytoplasm] + D-Carnitine [extracellular] + H2O [cytoplasm] -> ADP [cytoplasm] + D-Carnitine [cytoplasm] + H+ [cytoplasm] + Phosphate [cytoplasm] | several | - | - | -
D-carnitine outward transport (H+ antiport) | D-Carnitine [extracellular] + H+ [extracellular] <-> D-Carnitine [cytoplasm] + H+ [cytoplasm] | several | - | - | -
L-carnitine/D-carnitine antiporter | D-Carnitine [cytoplasm] + L-Carnitine [extracellular] -> D-Carnitine [extracellular] + L-Carnitine [cytoplasm] | several | - | - | -
L-cysteine export via ABC system | ATP [cytoplasm] + L-Cysteine [cytoplasm] + H2O [cytoplasm] -> ADP [cytoplasm] + L-Cysteine [extracellular] + H+ [cytoplasm] + Phosphate [cytoplasm] | several | 3.6.3.21 | - | -
L-cysteine uptake via ABC system | ATP [cytoplasm] + L-Cysteine [extracellular] + H2O [cytoplasm] -> ADP [cytoplasm] + L-Cysteine [cytoplasm] + H+ [cytoplasm] + Phosphate [cytoplasm] | several | 3.6.3.21 | - | -
L-cysteine export via facilitated transport | L-Cysteine [cytoplasm] -> L-Cysteine [extracellular] | several | - | - | -
Indole transport via proton symport, irreversible | H+ [cytoplasm] + Indole [cytoplasm] -> H+ [extracellular] + Indole [extracellular] | several | - | - | -
Indole transport via proton symport, reversible | H+ [extracellular] + Indole [extracellular] <-> H+ [cytoplasm] + Indole [cytoplasm] | several | - | - | -
spermidine transport via ABC system | ATP [cytoplasm] + H2O [cytoplasm] + Spermidine [extracellular] -> ADP [cytoplasm] + H+ [cytoplasm] + Phosphate [cytoplasm] + Spermidine [cytoplasm] | several | 3.6.3.31 | cg0506 | -
spermidine transport out via proton antiport | H+ [extracellular] + Spermidine [cytoplasm] -> H+ [cytoplasm] + Spermidine [extracellular] | several | - | - | -
L-threonine transport via ABC system | ATP [cytoplasm] + H2O [cytoplasm] + L-Threonine [extracellular] -> ADP [cytoplasm] + H+ [cytoplasm] + Phosphate [cytoplasm] + L-Threonine [cytoplasm] | several | - | - | -
L-threonine efflux transport via proton antiport | H+ [extracellular] + L-Threonine [cytoplasm] -> H+ [cytoplasm] + L-Threonine [extracellular] | several | - | - | -